Transport, Outer Membrane in an organism or community that the file does not name
Subsystem of E3R11 (sirno/niche_expansion_data), a genome-scale metabolic model of an organism or community that the file does not name. It holds 41 reactions and 18 genes.
The model file names no subsystems; reactions are grouped by the subsystem or pathway that their identifiers have in BiGG, VMH, KEGG or MetaCyc, so a group may be only a fragment of its pathway.

1. 1,4-alpha-D-glucan transport via diffusion (extracellular to periplasm) irreversible (14GLUCANtexi), EC 2.4.1.161
   1,4-alpha-D-glucan [extracellular space] -> 1,4-alpha-D-glucan [periplasm]
   Genes: SEED_fig_6666666_304704_peg_1016

2. 3,4DHBZt2 (3_4DHBZt2)
   3,4-Dihydroxybenzoate [extracellular space] <-> 3,4-Dihydroxybenzoate [periplasm]
   Genes: SEED_fig_6666666_304704_peg_2534

3. 3-methylbutanoic acid transport via diffusion (extracellular to periplasm) (3MBtex)
   3-Methylbutanoic acid [extracellular space] <-> 3-Methylbutanoic acid [periplasm]
   Genes: SEED_fig_6666666_304704_peg_2175 or SEED_fig_6666666_304704_peg_2377

4. 4-hydroxybenzaldehyde transport via diffusion (extracellular to periplasm) (4HBALDtex)
   4-Hydroxybenzaldehyde [extracellular space] <-> 4-Hydroxybenzaldehyde [periplasm]
   Genes: SEED_fig_6666666_304704_peg_2175 or SEED_fig_6666666_304704_peg_2377

5. Adenosine transport via diffusion (extracellular to periplasm) (ADNtex)
   Adenosine [extracellular space] <-> Adenosine [periplasm]
   Genes: SEED_fig_6666666_304704_peg_3084

6. Arsenate transporter (extracellular to periplasm) (ASO4tex)
   Arsenate [extracellular space] <-> Arsenate [periplasm]
   Genes: SEED_fig_6666666_304704_peg_2175 or SEED_fig_6666666_304704_peg_2377

7. Benzaldehyde transport via diffusion (Extra-organism to periplasm) (BZALtex)
   Benzaldehyde [periplasm] <-> Benzaldehyde [extracellular space]
   Genes: SEED_fig_6666666_304704_peg_2175 or SEED_fig_6666666_304704_peg_2377

8. Chloramphenicol transport via TolC system (CMtpp)
   Chloramphenicol [periplasm] + H+ [periplasm] -> H+ [cytosol] + Chloramphenicol [extracellular space]
   Genes: (SEED_fig_6666666_304704_peg_2993 and SEED_fig_6666666_304704_peg_3929) or (SEED_fig_6666666_304704_peg_2993 and SEED_fig_6666666_304704_peg_4260) or (SEED_fig_6666666_304704_peg_3929 and SEED_fig_6666666_304704_peg_4260) or (SEED_fig_6666666_304704_peg_2993 and SEED_fig_6666666_304704_peg_3929 and SEED_fig_6666666_304704_peg_4260) or (SEED_fig_6666666_304704_peg_3929 and SEED_fig_6666666_304704_peg_4260 and SEED_fig_6666666_304704_peg_737)

9. Deoxyadenosine transport via diffusion (extracellular to periplasm) (DADNtex)
   Deoxyadenosine [extracellular space] <-> Deoxyadenosine [periplasm]
   Genes: SEED_fig_6666666_304704_peg_3084

10. Deoxycytidine transport via diffusion (extracellular to periplasm) (DCYTtex)
   Deoxycytidine [extracellular space] <-> Deoxycytidine [periplasm]
   Genes: SEED_fig_6666666_304704_peg_3084

11. Fatty acid (dodecanoate) transport via facilitated irreversible diffusion (extracellular to periplasm) (DDCAtexi)
   Dodecanoate (n-C12:0) [extracellular space] -> Dodecanoate (n-C12:0) [periplasm]
   Genes: SEED_fig_6666666_304704_peg_2704

12. Doxorubicin transport via TolC system (DOXRBCNtpp)
   Doxorubicin [periplasm] + H+ [periplasm] -> H+ [cytosol] + Doxorubicin [extracellular space]
   Genes: (SEED_fig_6666666_304704_peg_2993 and SEED_fig_6666666_304704_peg_3929) or (SEED_fig_6666666_304704_peg_2993 and SEED_fig_6666666_304704_peg_4260) or (SEED_fig_6666666_304704_peg_3929 and SEED_fig_6666666_304704_peg_4260) or (SEED_fig_6666666_304704_peg_2993 and SEED_fig_6666666_304704_peg_3929 and SEED_fig_6666666_304704_peg_4260) or (SEED_fig_6666666_304704_peg_3929 and SEED_fig_6666666_304704_peg_4260 and SEED_fig_6666666_304704_peg_737)

13. Deoxyuridine transport via diffusion (extracellular to periplasm) (DURItex)
   Deoxyuridine [extracellular space] <-> Deoxyuridine [periplasm]
   Genes: SEED_fig_6666666_304704_peg_3084

14. Ferric-dicitrate transport via ton system (extracellular) (FE3DCITtonex)
   Fe(III)dicitrate [extracellular space] + H+ [periplasm] -> H+ [cytosol] + Fe(III)dicitrate [periplasm]
   Genes: (SEED_fig_6666666_304704_peg_1564 and SEED_fig_6666666_304704_peg_1565 and SEED_fig_6666666_304704_peg_2596) or (SEED_fig_6666666_304704_peg_1564 and SEED_fig_6666666_304704_peg_2596 and SEED_fig_6666666_304704_peg_3645) or (SEED_fig_6666666_304704_peg_1565 and SEED_fig_6666666_304704_peg_2870 and SEED_fig_6666666_304704_peg_3570) or (SEED_fig_6666666_304704_peg_1564 and SEED_fig_6666666_304704_peg_1565 and SEED_fig_6666666_304704_peg_2596 and SEED_fig_6666666_304704_peg_3645)

15. Fe-enterobactin transport via ton system (extracellular) (FEENTERtonex)
   Fe-enterobactin [extracellular space] + H+ [periplasm] -> H+ [cytosol] + Fe-enterobactin [periplasm]
   Genes: (SEED_fig_6666666_304704_peg_1564 and SEED_fig_6666666_304704_peg_2596) or (SEED_fig_6666666_304704_peg_1565 and SEED_fig_6666666_304704_peg_3570) or (SEED_fig_6666666_304704_peg_2596 and SEED_fig_6666666_304704_peg_3570) or (SEED_fig_6666666_304704_peg_1564 and SEED_fig_6666666_304704_peg_1565 and SEED_fig_6666666_304704_peg_2596) or (SEED_fig_6666666_304704_peg_1565 and SEED_fig_6666666_304704_peg_2596 and SEED_fig_6666666_304704_peg_3570)

16. Fusidic acid transport via TolC system (FUSAtpp)
   Fusidic acid [periplasm] + H+ [periplasm] -> H+ [cytosol] + Fusidic acid [extracellular space]
   Genes: (SEED_fig_6666666_304704_peg_2993 and SEED_fig_6666666_304704_peg_3929) or (SEED_fig_6666666_304704_peg_2993 and SEED_fig_6666666_304704_peg_4260) or (SEED_fig_6666666_304704_peg_3929 and SEED_fig_6666666_304704_peg_4260) or (SEED_fig_6666666_304704_peg_2993 and SEED_fig_6666666_304704_peg_3929 and SEED_fig_6666666_304704_peg_4260) or (SEED_fig_6666666_304704_peg_3929 and SEED_fig_6666666_304704_peg_4260 and SEED_fig_6666666_304704_peg_737)

17. Guanine transport via diffusion (extracellular to periplasm) (GUAtex)
   Guanine [extracellular space] <-> Guanine [periplasm]
   Genes: SEED_fig_6666666_304704_peg_2175 or SEED_fig_6666666_304704_peg_2377 or SEED_fig_6666666_304704_peg_3084

18. Hexadecanoate transport via facilitated irreversible diffusion (extracellular to periplasm) (HDCAtexi)
   Hexadecanoate (n-C16:0) [extracellular space] -> Hexadecanoate (n-C16:0) [periplasm]
   Genes: SEED_fig_6666666_304704_peg_2704

19. Hexadecenoate transport via facilitated irreversible diffusion (extracellular to periplasm) (HDCEAtexi)
   Hexadecenoate (n-C16:1) [extracellular space] -> Hexadecenoate (n-C16:1) [periplasm]
   Genes: SEED_fig_6666666_304704_peg_2704

20. 4-hydroxyphenylacetate transport via diffusion (extracellular to periplasm) (HPAtex)
   4-Hydroxyphenylacetate [extracellular space] <-> 4-Hydroxyphenylacetate [periplasm]
   Genes: SEED_fig_6666666_304704_peg_2543 or SEED_fig_6666666_304704_peg_4230

21. Inosine transport via diffusion (extracellular to periplasm) (INStex)
   Inosine [extracellular space] <-> Inosine [periplasm]
   Genes: SEED_fig_6666666_304704_peg_3084

22. Maltohexaose transport via diffusion (extracellular to periplasm) irreversible (MALTHXtexi)
   Maltohexaose [extracellular space] -> Maltohexaose [periplasm]
   Genes: SEED_fig_6666666_304704_peg_1016

23. MaltopentaoseMaltotriose transport via diffusion (extracellular to periplasm) irreversible (MALTPTtexi)
   Maltopentaose [extracellular space] -> Maltopentaose [periplasm]
   Genes: SEED_fig_6666666_304704_peg_1016

24. MaltoseMaltotriose transport via diffusion (extracellular to periplasm) irreversible (MALTtexi)
   Maltose [extracellular space] -> Maltose [periplasm]
   Genes: SEED_fig_6666666_304704_peg_1016

25. Maltotriose transport via diffusion (extracellular to periplasm) irreversible (MALTTRtexi)
   Maltotriose [extracellular space] -> Maltotriose [periplasm]
   Genes: SEED_fig_6666666_304704_peg_1016

26. MaltotetraoseMaltotriose transport via diffusion (extracellular to periplasm) irreversible (MALTTTRtexi)
   Maltotetraose [extracellular space] -> Maltotetraose [periplasm]
   Genes: SEED_fig_6666666_304704_peg_1016

27. Minocycline transport via TolC system (MINCYCtpp)
   H+ [periplasm] + Minocycline [periplasm] -> H+ [cytosol] + Minocycline [extracellular space]
   Genes: (SEED_fig_6666666_304704_peg_2993 and SEED_fig_6666666_304704_peg_3929) or (SEED_fig_6666666_304704_peg_2993 and SEED_fig_6666666_304704_peg_4260) or (SEED_fig_6666666_304704_peg_3929 and SEED_fig_6666666_304704_peg_4260) or (SEED_fig_6666666_304704_peg_2993 and SEED_fig_6666666_304704_peg_3929 and SEED_fig_6666666_304704_peg_4260) or (SEED_fig_6666666_304704_peg_3929 and SEED_fig_6666666_304704_peg_4260 and SEED_fig_6666666_304704_peg_737)

28. Octadecanoate transport via facilitated irreversible diffusion (extracellular to periplasm) (OCDCAtexi)
   Octadecanoate (n-C18:0) [extracellular space] -> Octadecanoate (n-C18:0) [periplasm]
   Genes: SEED_fig_6666666_304704_peg_2704

29. Octadecenoate (n-C18:1) transport via facilitated irreversible diffusion (extracellular to periplasm) (OCDCEAtexi)
   Octadecenoate (n-C18:1) [extracellular space] -> Octadecenoate (n-C18:1) [periplasm]
   Genes: SEED_fig_6666666_304704_peg_2704

30. Oxalate:Formate antiporter (extracellular to periplasm) (OXFOtex)
   Oxalate [extracellular space] <-> Oxalate [periplasm]
   Genes: SEED_fig_6666666_304704_peg_2175 or SEED_fig_6666666_304704_peg_2377

31. Protoheme transport irreversible out via diffusion (periplasm to extracellular) (PHEMEtiex)
   Protoheme [periplasm] -> Protoheme [extracellular space]

32. Salmochelin S4 Fe III transport via ton system extracellular (SALCHS4FEtonex)
   H+ [periplasm] + Salmochelin-S4-Fe-III [extracellular space] -> H+ [cytosol] + Salmochelin-S4-Fe-III [periplasm]
   Genes: (SEED_fig_6666666_304704_peg_1564 and SEED_fig_6666666_304704_peg_2596) or (SEED_fig_6666666_304704_peg_1564 and SEED_fig_6666666_304704_peg_1565 and SEED_fig_6666666_304704_peg_2596) or (SEED_fig_6666666_304704_peg_1565 and SEED_fig_6666666_304704_peg_2596 and SEED_fig_6666666_304704_peg_3570)

33. Toluene  outer membrane porin transport (TOLtex)
   Toluene [extracellular space] <-> Toluene [periplasm]
   Genes: SEED_fig_6666666_304704_peg_2175 or SEED_fig_6666666_304704_peg_2377

34. Tetradecanoate transport via facilitated irreversible diffusion (extracellular to periplasm) (TTDCAtexi)
   Tetradecanoate (n-C14:0) [extracellular space] -> Tetradecanoate (n-C14:0) [periplasm]
   Genes: SEED_fig_6666666_304704_peg_2704

35. Tetradecenoate transport via facilitated irreversible diffusion (extracellular to periplasm) (TTDCEAtexi)
   Tetradecenoate (n-C14:1) [extracellular space] -> Tetradecenoate (n-C14:1) [periplasm]
   Genes: SEED_fig_6666666_304704_peg_2704

36. Tetracycline transport via TolC system (TTRCYCtpp)
   H+ [periplasm] + Tetracycline [periplasm] -> H+ [cytosol] + Tetracycline [extracellular space]
   Genes: (SEED_fig_6666666_304704_peg_2993 and SEED_fig_6666666_304704_peg_3929) or (SEED_fig_6666666_304704_peg_2993 and SEED_fig_6666666_304704_peg_4260) or (SEED_fig_6666666_304704_peg_3929 and SEED_fig_6666666_304704_peg_4260) or (SEED_fig_6666666_304704_peg_2993 and SEED_fig_6666666_304704_peg_3929 and SEED_fig_6666666_304704_peg_4260) or (SEED_fig_6666666_304704_peg_3929 and SEED_fig_6666666_304704_peg_4260 and SEED_fig_6666666_304704_peg_737)

37. Uridine transport via diffusion (extracellular to periplasm) (URItex)
   Uridine [extracellular space] <-> Uridine [periplasm]
   Genes: SEED_fig_6666666_304704_peg_3084

38. Novobiocin transport via diffusion (extracellular to periplasm) (NOVBCNtex)
   Novobiocin [extracellular space] <-> Novobiocin [periplasm]
   Genes: none (spontaneous)

39. Novobiocin transport via TolC system (NOVBCNtpp)
   H+ [periplasm] + Novobiocin [periplasm] -> H+ [cytosol] + Novobiocin [extracellular space]
   Genes: (SEED_fig_6666666_304704_peg_2993 and SEED_fig_6666666_304704_peg_3929) or (SEED_fig_6666666_304704_peg_2993 and SEED_fig_6666666_304704_peg_4260) or (SEED_fig_6666666_304704_peg_3929 and SEED_fig_6666666_304704_peg_4260) or (SEED_fig_6666666_304704_peg_2993 and SEED_fig_6666666_304704_peg_3929 and SEED_fig_6666666_304704_peg_4260) or (SEED_fig_6666666_304704_peg_3929 and SEED_fig_6666666_304704_peg_4260 and SEED_fig_6666666_304704_peg_737)

40. Rifampin transport via diffusion (extracellular to periplasm) (RFAMPtex)
   Rifampin [extracellular space] <-> Rifampin [periplasm]
   Genes: none (spontaneous)

41. Rifampin transport via TolC system (RFAMPtpp)
   H+ [periplasm] + Rifampin [periplasm] -> H+ [cytosol] + Rifampin [extracellular space]
   Genes: (SEED_fig_6666666_304704_peg_2993 and SEED_fig_6666666_304704_peg_3929) or (SEED_fig_6666666_304704_peg_2993 and SEED_fig_6666666_304704_peg_4260) or (SEED_fig_6666666_304704_peg_3929 and SEED_fig_6666666_304704_peg_4260) or (SEED_fig_6666666_304704_peg_2993 and SEED_fig_6666666_304704_peg_3929 and SEED_fig_6666666_304704_peg_4260) or (SEED_fig_6666666_304704_peg_3929 and SEED_fig_6666666_304704_peg_4260 and SEED_fig_6666666_304704_peg_737)

Genes: SEED_fig_6666666_304704_peg_1016, SEED_fig_6666666_304704_peg_2534, SEED_fig_6666666_304704_peg_2175, SEED_fig_6666666_304704_peg_2377, SEED_fig_6666666_304704_peg_3084, SEED_fig_6666666_304704_peg_2993, SEED_fig_6666666_304704_peg_3929, SEED_fig_6666666_304704_peg_4260, SEED_fig_6666666_304704_peg_737, SEED_fig_6666666_304704_peg_2704, SEED_fig_6666666_304704_peg_1564, SEED_fig_6666666_304704_peg_1565, SEED_fig_6666666_304704_peg_2596, SEED_fig_6666666_304704_peg_3645, SEED_fig_6666666_304704_peg_2870, SEED_fig_6666666_304704_peg_3570, SEED_fig_6666666_304704_peg_2543, SEED_fig_6666666_304704_peg_4230